Fatty acid synthesis in an organism or community that the file does not name
Subsystem of 262 (emmaatlls/git_repository_emma), a genome-scale metabolic model of an organism or community that the file does not name. It holds 3 reactions and 3 genes.
The model file names no subsystems; reactions are grouped by the subsystem or pathway that their identifiers have in BiGG, VMH, KEGG or MetaCyc, so a group may be only a fragment of its pathway.

- Acetyl-CoA + 23 H+ + 8 Malonyl CoA + 16 Nicotinamide adenine dinucleotide phosphate - reduced -> 8 CO2 + 9 Coenzyme A + 7 H2O + 16 Nicotinamide adenine dinucleotide phosphate + Octadecanoate (n-C18:0) in the cytosol. B-ketoacyl synthetase (octadecanoate) (EC 2.3.1.41), encoded by (HEJEAJ_01107 and HEJEAJ_01486) or (HEJEAJ_00772 and HEJEAJ_01107 and HEJEAJ_01486). MetaNetX MNXR100911.
- Acetyl-CoA + 22 H+ + 8 Malonyl CoA + 15 Nicotinamide adenine dinucleotide phosphate - reduced -> 8 CO2 + 9 Coenzyme A + 7 H2O + 15 Nicotinamide adenine dinucleotide phosphate + Octadecenoate (n-C18:1) in the cytosol. B-ketoacyl synthetase (n-C18:1), encoded by (HEJEAJ_01107 and HEJEAJ_01486) or (HEJEAJ_00772 and HEJEAJ_01107 and HEJEAJ_01486). MetaNetX MNXR100915.
- Acetyl-CoA + 19 H+ + 7 Malonyl CoA + 13 Nicotinamide adenine dinucleotide phosphate - reduced -> 7 CO2 + 8 Coenzyme A + 6 H2O + Hexadecenoate (n-C16:1) + 13 Nicotinamide adenine dinucleotide phosphate in the cytosol. B-ketoacyl synthetase (n-C16:1), encoded by (HEJEAJ_01107 and HEJEAJ_01486) or (HEJEAJ_00772 and HEJEAJ_01107 and HEJEAJ_01486). MetaNetX MNXR100923.